One subsystem of Path2Models BMID000000141845, a genome-scale metabolic model of Chloracidobacterium thermophilum (strain B): 5 reactions and 8 genes.
The model assigns no subsystems; reactions are grouped by the KEGG pathway of their KEGG reaction, so a group may be only a fragment of its pathway. Arrows are two-way because the pipeline did not curate directions.

reaction | equation | compartment | EC | gene rule | PMID
O3-acetyl-L-serine:hydrogen-sulfide 2-amino-2-carboxyethyltransferase | acetate + L-cysteine zwitterion ⇌ O-acetyl-L-serine zwitterion + hydrogen sulfide | intracellular | 2.5.1.47, 2.5.1.49, 2.5.1.65, 4.2.99.8 | Cabther_A0787 or Cabther_B0590 or MetaCyc_GHDQ_2863_MONOMER or MetaCyc_GHDQ_787_MONOMER | -
acetyl-CoA:L-serine O-acetyltransferase | CoA + O-acetyl-L-serine zwitterion ⇌ acetyl-CoA(4-) + L-serine | intracellular | 2.3.1.30 | Cabther_A2049 or MetaCyc_GHDQ_2049_MONOMER | -
O4-succinyl-L-homoserine:hydrogen sulfide S-(3-amino-3-carboxypropyl)transferase | O-succinyl-L-homoserinate(1-) + hydrogen sulfide ⇌ homocysteine zwitterion + succinate(2-) | intracellular | 2.5.1.-, 2.5.1.48, 4.2.99.9 | Cabther_A0012 | -
3'-Phospho-5'-adenylyl sulfate 3'-phosphohydrolase | H2O + 3'-phosphoadenosine-5'-phosphosulfate ⇌ adenosine 5'-phosphosulfate + phosphate | intracellular | 3.1.3.7 | Cabther_A1190 | -
ATP:adenylylsulfate 3'-phosphotransferase | H(+) + 3'-phosphoadenosine-5'-phosphosulfate + ADP ⇌ adenosine 5'-phosphosulfate + ATP | intracellular | 2.7.1.25 | Cabther_A1190 | -

Genes: Cabther_A0012, Cabther_A0787, Cabther_B0590, MetaCyc_GHDQ_2863_MONOMER, MetaCyc_GHDQ_787_MONOMER, Cabther_A2049, MetaCyc_GHDQ_2049_MONOMER, Cabther_A1190

Subsystem: Sulfur metabolism